A KEGG organism pathway
Organism: Edaphobacter sp. 12200R-103 (Prokaryotes > Bacteria > Acidobacteriota > Edaphobacter)
The steps and any description are KEGG's general ones. This genome's genes are matched to them by orthology.

[Reaction sequence 1]
(1) beta-D-Glucose 6-phosphate => D-Glucono-1,5-lactone 6-phosphate. beta-D-Glucose 6-phosphate + NADP+ <=> D-Glucono-1,5-lactone 6-phosphate + NADPH + H+ (R02736, EC 1.1.1.363, 1.1.1.49). Catalysed by glucose-6-phosphate 1-dehydrogenase: zwf (GWR55_03510), zwf (GWR55_17930). Alternatively: beta-D-Glucose 6-phosphate + NAD+ <=> D-Glucono-1,5-lactone 6-phosphate + NADH + H+ (R10907, EC 1.1.1.363). Catalysed by glucose-6-phosphate 1-dehydrogenase: zwf.
(2) D-Glucono-1,5-lactone 6-phosphate => 6-Phospho-D-gluconate. D-Glucono-1,5-lactone 6-phosphate + H2O <=> 6-Phospho-D-gluconate (R02035, EC 3.1.1.31). Catalysed by 6-phosphogluconolactonase: pgl (GWR55_17935); 6-phosphogluconolactonase: GWR55_00435, GWR55_03220, GWR55_03285, GWR55_03290, GWR55_09445, GWR55_09450, GWR55_10855, GWR55_16620, GWR55_17555.
(3) 6-Phospho-D-gluconate => D-Ribulose 5-phosphate. 6-Phospho-D-gluconate + NADP+ <=> D-Ribulose 5-phosphate + CO2 + NADPH + H+ (R01528, EC 1.1.1.44). Catalysed by 6-phosphogluconate dehydrogenase: gnd (GWR55_03505), gnd (GWR55_17925), gnd (GWR55_18770). Alternatively: 6-Phospho-D-gluconate + NAD+ <=> D-Ribulose 5-phosphate + CO2 + NADH + H+ (R10221, EC 1.1.1.343). Catalysed by 6-phosphogluconate dehydrogenase: gnd.
(4) D-Ribulose 5-phosphate <=> D-Xylulose 5-phosphate (R01529, EC 5.1.3.1). Catalysed by ribulose-phosphate 3-epimerase: GWR55_10040.
(5) From the product of step 3: D-Ribulose 5-phosphate <=> D-Ribose 5-phosphate. D-Ribose 5-phosphate <=> D-Ribulose 5-phosphate (R01056, EC 5.3.1.6). Catalysed by ribose 5-phosphate isomerase A: rpiA (GWR55_15610).
(6) D-Ribose 5-phosphate + D-Xylulose 5-phosphate <=> Sedoheptulose 7-phosphate + D-Glyceraldehyde 3-phosphate. Sedoheptulose 7-phosphate + D-Glyceraldehyde 3-phosphate <=> D-Ribose 5-phosphate + D-Xylulose 5-phosphate (R01641, EC 2.2.1.1). Catalysed by transketolase: GWR55_11335, GWR55_15530, GWR55_15535, tkt (GWR55_17915).
(7) Sedoheptulose 7-phosphate + D-Glyceraldehyde 3-phosphate <=> D-Erythrose 4-phosphate + D-Fructose 6-phosphate (R08575, EC 2.2.1.2). Catalysed by transaldolase: GWR55_12750.
(8) D-Erythrose 4-phosphate + D-Xylulose 5-phosphate <=> D-Fructose 6-phosphate + D-Glyceraldehyde 3-phosphate. D-Fructose 6-phosphate + D-Glyceraldehyde 3-phosphate <=> D-Erythrose 4-phosphate + D-Xylulose 5-phosphate (R01067, EC 2.2.1.1). Catalysed by transketolase: GWR55_11335, GWR55_15530, GWR55_15535, tkt.
(9) D-Fructose 6-phosphate <=> alpha-D-Glucose 6-phosphate. alpha-D-Glucose 6-phosphate <=> D-Fructose 6-phosphate (R13199, EC 5.3.1.9). Catalysed by glucose-6-phosphate isomerase: pgi (GWR55_05595).
(10) alpha-D-Glucose 6-phosphate <=> beta-D-Glucose 6-phosphate (R02739, EC 5.3.1.9). Catalysed by glucose-6-phosphate isomerase: pgi.

[Reaction sequence 2]
(1) alpha-D-Glucose => alpha-D-Glucose 6-phosphate. ATP + alpha-D-Glucose <=> ADP + alpha-D-Glucose 6-phosphate (R01786, EC 2.7.1.2). Catalysed by glucokinase: GWR55_17400, glk (GWR55_17940). Alternatively: Polyphosphate + alpha-D-Glucose <=> Polyphosphate + alpha-D-Glucose 6-phosphate (R02189, EC 2.7.1.63). Catalysed by polyphosphate glucokinase: GWR55_08665.
(2) alpha-D-Glucose 6-phosphate <=> D-Fructose 6-phosphate. Reaction R13199 (pgi), as in step 9 of reaction sequence 1.
(3) D-Fructose 6-phosphate => D-Fructose 1,6-bisphosphate. ATP + D-Fructose 6-phosphate <=> ADP + D-Fructose 1,6-bisphosphate (R00756, EC 2.7.1.11). Catalysed by ATP-dependent phosphofructokinase / diphosphate-dependent phosphofructokinase: GWR55_04745.
(4) D-Fructose 1,6-bisphosphate <=> Glycerone phosphate + D-Glyceraldehyde 3-phosphate (R01068, EC 4.1.2.13). Catalysed by fructose-bisphosphate aldolase, class II: GWR55_07910.
(5) Glycerone phosphate <=> D-Glyceraldehyde 3-phosphate. D-Glyceraldehyde 3-phosphate <=> Glycerone phosphate (R01015, EC 5.3.1.1). Catalysed by triosephosphate isomerase (TIM): GWR55_01440.
(6) D-Glyceraldehyde 3-phosphate <=> 3-Phospho-D-glyceroyl phosphate. D-Glyceraldehyde 3-phosphate + Orthophosphate + NAD+ <=> 3-Phospho-D-glyceroyl phosphate + NADH + H+ (R01061, EC 1.2.1.12). Catalysed by glyceraldehyde 3-phosphate dehydrogenase (phosphorylating): gap (GWR55_01460).
(7) 3-Phospho-D-glyceroyl phosphate <=> 3-Phospho-D-glycerate. ATP + 3-Phospho-D-glycerate <=> ADP + 3-Phospho-D-glyceroyl phosphate (R01512, EC 2.7.2.3). Catalysed by phosphoglycerate kinase: GWR55_01445.
(8) 3-Phospho-D-glycerate <=> 2-Phospho-D-glycerate. 2-Phospho-D-glycerate <=> 3-Phospho-D-glycerate (R01518, EC 5.4.2.12). Catalysed by 2,3-bisphosphoglycerate-independent phosphoglycerate mutase: GWR55_03345.
(9) 2-Phospho-D-glycerate <=> Phosphoenolpyruvate. 2-Phospho-D-glycerate <=> Phosphoenolpyruvate + H2O (R00658, EC 4.2.1.11). Catalysed by enolase 1/2/3: eno (GWR55_03500).
(10) Phosphoenolpyruvate => Pyruvate. ATP + Pyruvate <=> ADP + Phosphoenolpyruvate (R00200, EC 2.7.1.40). Catalysed by pyruvate kinase: pyk (GWR55_08635).

[Reaction sequence 3]
(1) D-Ribulose 5-phosphate + Formaldehyde <=> D-arabino-Hex-3-ulose 6-phosphate (R05338, EC 4.1.2.43). Catalysed by 3-hexulose-6-phosphate synthase / 6-phospho-3-hexuloisomerase: GWR55_03245.
(2) D-arabino-Hex-3-ulose 6-phosphate <=> D-Fructose 6-phosphate (R05339, EC 5.3.1.27). Catalysed by 3-hexulose-6-phosphate synthase / 6-phospho-3-hexuloisomerase: GWR55_03245.
(3) D-Fructose 6-phosphate => D-Fructose 1,6-bisphosphate. Reaction R00756 (GWR55_04745), as in step 3 of reaction sequence 2.
(4) D-Fructose 1,6-bisphosphate <=> D-Glyceraldehyde 3-phosphate. Reaction R01068 (GWR55_07910), as in step 4 of reaction sequence 2.

[Reaction sequence 4]
(1) Oxaloacetate + Acetyl-CoA <=> Citrate. Citrate + CoA <=> Acetyl-CoA + H2O + Oxaloacetate (R00351, EC 2.3.3.5). Catalysed by 2-methylcitrate synthase: GWR55_09200.
(2) Citrate => Isocitrate. Citrate <=> cis-Aconitate + H2O (R01325, EC 4.2.1.3). Catalysed by aconitate hydratase A / 2-methylisocitrate dehydratase: GWR55_13380. Then: Isocitrate <=> cis-Aconitate + H2O (R01900, EC 4.2.1.3). Catalysed by aconitate hydratase A / 2-methylisocitrate dehydratase: GWR55_13380. Alternatively: Citrate <=> Isocitrate (R01324, EC 4.2.1.3). Catalysed by aconitate hydratase A / 2-methylisocitrate dehydratase: GWR55_13380.
(3) Isocitrate => 2-Oxoglutarate. Isocitrate + NADP+ <=> Oxalosuccinate + NADPH + H+ (R01899, EC 1.1.1.42). Catalysed by isocitrate dehydrogenase: GWR55_06030. Then: Oxalosuccinate <=> 2-Oxoglutarate + CO2 (R00268, EC 1.1.1.42). Catalysed by isocitrate dehydrogenase: GWR55_06030. Alternatively: Isocitrate + NADP+ <=> 2-Oxoglutarate + CO2 + NADPH + H+ (R00267, EC 1.1.1.42). Catalysed by isocitrate dehydrogenase: GWR55_06030. Alternatively: Isocitrate + NAD+ <=> 2-Oxoglutarate + CO2 + NADH + H+ (R00709, EC 1.1.1.41). Catalysed by isocitrate dehydrogenase (NAD+): GWR55_10605.

[Reaction sequence 5]
(1) Glycine + Lipoylprotein <=> [Protein]-S8-aminomethyldihydrolipoyllysine + CO2 (R03425, EC 1.4.4.2). Catalysed by glycine cleavage system P protein (glycine dehydrogenase) subunit 1: GWR55_09665; glycine cleavage system P protein (glycine dehydrogenase) subunit 2: GWR55_09675.
(2) [Protein]-S8-aminomethyldihydrolipoyllysine + Tetrahydrofolate <=> Dihydrolipoylprotein + 5,10-Methylenetetrahydrofolate + Ammonia (R04125, EC 2.1.2.10). Catalysed by glycine cleavage system T protein (aminomethyltransferase): gcvT (GWR55_09650).
(3) Dihydrolipoylprotein => Lipoylprotein. Dihydrolipoylprotein + NAD+ <=> Lipoylprotein + NADH + H+ (R03815, EC 1.8.1.4). Catalysed by dihydrolipoyl dehydrogenase: lpdA (GWR55_14080).
(4) From the substrate of step 2: Glycine + Tetrahydrofolate => Ammonia + 5,10-Methylenetetrahydrofolate. Glycine + Tetrahydrofolate + NAD+ <=> 5,10-Methylenetetrahydrofolate + Ammonia + CO2 + NADH + H+ (R01221, EC 1.4.1.27). Catalysed by glycine cleavage system P protein (glycine dehydrogenase) subunit 1: GWR55_09665; glycine cleavage system P protein (glycine dehydrogenase) subunit 2: GWR55_09675; dihydrolipoyl dehydrogenase: lpdA; glycine cleavage system T protein (aminomethyltransferase): gcvT; glycine cleavage system H protein: gcvH (GWR55_09660).

[Reaction sequence 6]
(1) Phosphoenolpyruvate + CO2 => Oxaloacetate. Orthophosphate + Oxaloacetate <=> H2O + Phosphoenolpyruvate + CO2 (R00345, EC 4.1.1.31). Catalysed by phosphoenolpyruvate carboxylase: ppc (GWR55_15225).
(2) Oxaloacetate <=> (S)-Malate. (S)-Malate + NAD+ <=> Oxaloacetate + NADH + H+ (R00342, EC 1.1.1.37). Catalysed by malate dehydrogenase: mdh (GWR55_06020).

[Reaction sequence 7 (genes listed for only part of it)]
(1) CO2 + D-Ribulose 1,5-bisphosphate => 3-Phospho-D-glycerate. Reaction R00024. No gene is listed for this step.
(2) 3-Phospho-D-glycerate <=> 3-Phospho-D-glyceroyl phosphate. Reaction R01512 (GWR55_01445), as in step 7 of reaction sequence 2.
(3) 3-Phospho-D-glyceroyl phosphate <=> D-Glyceraldehyde 3-phosphate. Reaction R01061 (gap), as in step 6 of reaction sequence 2.
(4) D-Glyceraldehyde 3-phosphate <=> Glycerone phosphate. Reaction R01015 (GWR55_01440), as in step 5 of reaction sequence 2.
(5) D-Glyceraldehyde 3-phosphate + Glycerone phosphate <=> D-Fructose 1,6-bisphosphate. Reaction R01068 (GWR55_07910), as in step 4 of reaction sequence 2.
(6) D-Fructose 1,6-bisphosphate => D-Fructose 6-phosphate. D-Fructose 1,6-bisphosphate + H2O <=> D-Fructose 6-phosphate + Orthophosphate (R00762, EC 3.1.3.11). Catalysed by fructose-1,6-bisphosphatase I: fbp (GWR55_08475).
(7) D-Fructose 6-phosphate + D-Glyceraldehyde 3-phosphate <=> D-Erythrose 4-phosphate + D-Xylulose 5-phosphate. Reaction R01067 (GWR55_11335, GWR55_15530, GWR55_15535, tkt), as in step 8 of reaction sequence 1.
(8) D-Erythrose 4-phosphate + Glycerone phosphate => Sedoheptulose 1,7-bisphosphate. Sedoheptulose 1,7-bisphosphate <=> Glycerone phosphate + D-Erythrose 4-phosphate (R01829, EC 4.1.2.13). Catalysed by fructose-bisphosphate aldolase, class II: GWR55_07910.
(9) From the product of step 7: D-Erythrose 4-phosphate + D-Fructose 6-phosphate <=> Sedoheptulose 7-phosphate + D-Glyceraldehyde 3-phosphate. Reaction R08575 (GWR55_12750), as in step 7 of reaction sequence 1.
(10) From the product of step 8: Sedoheptulose 1,7-bisphosphate => Sedoheptulose 7-phosphate. Reaction R01845. No gene is listed for this step.
(11) Sedoheptulose 7-phosphate + D-Glyceraldehyde 3-phosphate <=> D-Ribose 5-phosphate + D-Xylulose 5-phosphate. Reaction R01641 (GWR55_11335, GWR55_15530, GWR55_15535, tkt), as in step 6 of reaction sequence 1.
(12) D-Ribose 5-phosphate <=> D-Ribulose 5-phosphate. Reaction R01056 (rpiA), as in step 5 of reaction sequence 1.
(13) From the product of step 11: D-Xylulose 5-phosphate <=> D-Ribulose 5-phosphate. Reaction R01529 (GWR55_10040), as in step 4 of reaction sequence 1.
(14) D-Ribulose 5-phosphate => D-Ribulose 1,5-bisphosphate. Reaction R01523. No gene is listed for this step.

[Reaction sequence 8 (genes listed for only part of it)]
(1) Acetyl-CoA + Oxaloacetate <=> Citrate. Reaction R00351 (GWR55_09200), as in step 1 of reaction sequence 4.
(2) Citrate => Isocitrate. Reaction R01325 (GWR55_13380), as in step 2 of reaction sequence 4. Then: Reaction R01900 (GWR55_13380), as in step 2 of reaction sequence 4. Alternatively: Reaction R01324 (GWR55_13380), as in step 2 of reaction sequence 4.
(3) Isocitrate => 2-Oxoglutarate. Reaction R01899 (GWR55_06030), as in step 3 of reaction sequence 4. Then: Reaction R00268 (GWR55_06030), as in step 3 of reaction sequence 4. Alternatively: Reaction R00267 (GWR55_06030), as in step 3 of reaction sequence 4. Alternatively: Reaction R00709 (GWR55_10605), as in step 3 of reaction sequence 4.
(4) 2-Oxoglutarate + Enzyme N6-(lipoyl)lysine => [Dihydrolipoyllysine-residue succinyltransferase] S-succinyldihydrolipoyllysine. 2-Oxoglutarate + Thiamin diphosphate <=> 3-Carboxy-1-hydroxypropyl-ThPP + CO2 (R00621, EC 1.2.4.2). Catalysed by 2-oxoglutarate dehydrogenase E1 component: GWR55_08590. Then: 3-Carboxy-1-hydroxypropyl-ThPP + Enzyme N6-(lipoyl)lysine <=> [Dihydrolipoyllysine-residue succinyltransferase] S-succinyldihydrolipoyllysine + Thiamin diphosphate (R03316, EC 1.2.4.2). Catalysed by 2-oxoglutarate dehydrogenase E1 component: GWR55_08590. Alternatively: 2-Oxoglutarate + Enzyme N6-(lipoyl)lysine <=> [Dihydrolipoyllysine-residue succinyltransferase] S-succinyldihydrolipoyllysine + CO2 (R01700, EC 1.2.4.2). Catalysed by 2-oxoglutarate dehydrogenase E1 component: GWR55_08590.
(5) [Dihydrolipoyllysine-residue succinyltransferase] S-succinyldihydrolipoyllysine => Succinyl-CoA + Enzyme N6-(dihydrolipoyl)lysine. Reaction R02570. No gene is listed for this step.
(6) Enzyme N6-(dihydrolipoyl)lysine => Enzyme N6-(lipoyl)lysine. Enzyme N6-(dihydrolipoyl)lysine + NAD+ <=> Enzyme N6-(lipoyl)lysine + NADH + H+ (R07618, EC 1.8.1.4). Catalysed by dihydrolipoyl dehydrogenase: lpdA.
(7) Succinyl-CoA <=> Succinate. ATP + Succinate + CoA <=> ADP + Orthophosphate + Succinyl-CoA (R00405, EC 6.2.1.5). Catalysed by succinyl-CoA synthetase alpha subunit: sucD (GWR55_11065); succinyl-CoA synthetase beta subunit: sucC (GWR55_11070).
(8) Succinate <=> Fumarate. Quinone + Succinate <=> Hydroquinone + Fumarate (R02164, EC 1.3.5.1). Catalysed by succinate dehydrogenase flavoprotein subunit: sdhA (GWR55_05965); succinate dehydrogenase iron-sulfur subunit: sdhB (GWR55_05980); succinate dehydrogenase cytochrome b subunit: GWR55_05960.
(9) Fumarate <=> (S)-Malate. (S)-Malate <=> Fumarate + H2O (R01082, EC 4.2.1.2). Catalysed by fumarate hydratase, class I: GWR55_10770.
(10) (S)-Malate <=> Oxaloacetate. Reaction R00342 (mdh), as in step 2 of reaction sequence 6.

[Reaction sequence 9 (genes listed for only part of it)]
(1) Glycine => L-Serine. 5,10-Methylenetetrahydrofolate + Glycine + H2O <=> Tetrahydrofolate + L-Serine (R00945, EC 2.1.2.1). Catalysed by glycine hydroxymethyltransferase: GWR55_14125.
(2) L-Serine => Hydroxypyruvate. Reaction R00588. No gene is listed for this step.
(3) Hydroxypyruvate => D-Glycerate. D-Glycerate + NAD+ <=> Hydroxypyruvate + NADH + H+ (R01388, EC 1.1.1.29). Catalysed by glycerate dehydrogenase: GWR55_10155.
(4) D-Glycerate => 2-Phospho-D-glycerate. D-Glycerate + ATP <=> 2-Phospho-D-glycerate + ADP (R08572, EC 2.7.1.165). Catalysed by glycerate 2-kinase: GWR55_11015.
(5) 2-Phospho-D-glycerate <=> Phosphoenolpyruvate. Reaction R00658 (eno), as in step 9 of reaction sequence 2.
(6) Phosphoenolpyruvate => Oxaloacetate. Reaction R00345 (ppc), as in step 1 of reaction sequence 6.
(7) Oxaloacetate <=> (S)-Malate. Reaction R00342 (mdh), as in step 2 of reaction sequence 6.
(8) (S)-Malate => L-Malyl-CoA. Reaction R01256. No gene is listed for this step.
(9) L-Malyl-CoA <=> Glyoxylate. Reaction R00473. No gene is listed for this step.
(10) Glyoxylate => Glycine. Reaction R00588. No gene is listed for this step.

[Reaction sequence 10 (genes listed for only part of it)]
(1) D-Gluconic acid => 2-Dehydro-3-deoxy-D-gluconate. Reaction R01538. No gene is listed for this step.
(2) 2-Dehydro-3-deoxy-D-gluconate => 2-Dehydro-3-deoxy-6-phospho-D-gluconate. ATP + 2-Dehydro-3-deoxy-D-gluconate <=> ADP + 2-Dehydro-3-deoxy-6-phospho-D-gluconate (R01541, EC 2.7.1.45). Catalysed by 2-dehydro-3-deoxygluconokinase: GWR55_06495.
(3) 2-Dehydro-3-deoxy-6-phospho-D-gluconate <=> D-Glyceraldehyde 3-phosphate + Pyruvate (R05605, EC 4.1.2.14). Catalysed by 2-dehydro-3-deoxyphosphogluconate aldolase / (4S)-4-hydroxy-2-oxoglutarate aldolase: eda (GWR55_06490).
(4) D-Glyceraldehyde 3-phosphate <=> 3-Phospho-D-glyceroyl phosphate. Reaction R01061 (gap), as in step 6 of reaction sequence 2.
(5) 3-Phospho-D-glyceroyl phosphate <=> 3-Phospho-D-glycerate. Reaction R01512 (GWR55_01445), as in step 7 of reaction sequence 2.

[Reaction sequence 11]
(1) Propanoyl-CoA => (S)-Methylmalonyl-CoA. ATP + Propanoyl-CoA + HCO3- <=> ADP + Orthophosphate + (S)-Methylmalonyl-CoA (R01859, EC 6.4.1.3). Catalysed by propionyl-CoA carboxylase beta subunit: GWR55_12395.
(2) (S)-Methylmalonyl-CoA => (R)-Methylmalonyl-CoA. (R)-Methylmalonyl-CoA <=> (S)-Methylmalonyl-CoA (R02765, EC 5.1.99.1). Catalysed by methylmalonyl-CoA/ethylmalonyl-CoA epimerase: GWR55_15490.
(3) (R)-Methylmalonyl-CoA <=> Succinyl-CoA (R00833, EC 5.4.99.2). Catalysed by methylmalonyl-CoA mutase, N-terminal domain: GWR55_09640; methylmalonyl-CoA mutase, C-terminal domain: GWR55_00305.

[Reaction sequence 12 (genes listed for only part of it)]
(1) 3-Phospho-D-glycerate => 3-Phosphonooxypyruvate. 3-Phospho-D-glycerate + NAD+ <=> 3-Phosphonooxypyruvate + NADH + H+ (R01513, EC 1.1.1.95). Catalysed by D-3-phosphoglycerate dehydrogenase / 2-oxoglutarate reductase: GWR55_14945, GWR55_16190.
(2) 3-Phosphonooxypyruvate => O-Phospho-L-serine. Reaction R04173. No gene is listed for this step.
(3) O-Phospho-L-serine => L-Serine. O-Phospho-L-serine + H2O <=> L-Serine + Orthophosphate (R00582, EC 3.1.3.3). Catalysed by phosphoserine phosphatase: serB (GWR55_16360).

[Further reactions]
  Acetyl-CoA => Malonyl-CoA. ATP + Acetyl-CoA + HCO3- <=> ADP + Orthophosphate + Malonyl-CoA (R00742, EC 6.4.1.2). Catalysed by acetyl-CoA carboxylase, biotin carboxylase subunit: accC (GWR55_04715), accC (GWR55_14655); acetyl-CoA carboxylase carboxyl transferase subunit alpha: GWR55_04315; acetyl-CoA carboxylase carboxyl transferase subunit beta: GWR55_14145; acetyl-CoA carboxylase biotin carboxyl carrier protein: accB (GWR55_04720).
  Crotonoyl-CoA <=> (S)-3-Hydroxybutanoyl-CoA. (S)-3-Hydroxybutanoyl-CoA <=> Crotonoyl-CoA + H2O (R03026, EC 4.2.1.150). Catalysed by short-chain-enoyl-CoA hydratase: GWR55_18435.
  (S)-3-Hydroxybutanoyl-CoA <=> Acetoacetyl-CoA. (S)-3-Hydroxybutanoyl-CoA + NAD+ <=> Acetoacetyl-CoA + NADH + H+ (R01975, EC 1.1.1.35). Catalysed by 3-hydroxyacyl-CoA dehydrogenase: GWR55_05845.
  Acetoacetyl-CoA <=> Acetyl-CoA. 2 Acetyl-CoA <=> CoA + Acetoacetyl-CoA (R00238, EC 2.3.1.9). Catalysed by acetyl-CoA C-acetyltransferase: GWR55_09185.
  (2S)-Ethylmalonyl-CoA <=> (2R)-Ethylmalonyl-CoA (R09979, EC 5.1.99.1). Catalysed by methylmalonyl-CoA/ethylmalonyl-CoA epimerase: GWR55_15490.
  Hydrogen peroxide => Oxygen. 2 Hydrogen peroxide <=> Oxygen + 2 H2O (R00009, EC 1.11.1.6). Catalysed by catalase: GWR55_05465.
  Acetate <=> Acetyl phosphate. ATP + Acetate <=> ADP + Acetyl phosphate (R00315, EC 2.7.2.1). Catalysed by acetate kinase: GWR55_11520.
  Acetate => Acetyl-CoA. ATP + Acetate + CoA <=> AMP + Diphosphate + Acetyl-CoA (R00235, EC 6.2.1.1). Catalysed by acetyl-CoA synthetase: acs (GWR55_08855).
  10-Formyltetrahydrofolate => 5,10-Methenyltetrahydrofolate. 5,10-Methenyltetrahydrofolate + H2O <=> 10-Formyltetrahydrofolate + H+ (R01655, EC 3.5.4.9). Catalysed by methylenetetrahydrofolate dehydrogenase (NADP+) / methenyltetrahydrofolate cyclohydrolase: GWR55_15215.
  5,10-Methenyltetrahydrofolate => 5,10-Methylenetetrahydrofolate. 5,10-Methylenetetrahydrofolate + NADP+ <=> 5,10-Methenyltetrahydrofolate + NADPH (R01220, EC 1.5.1.5). Catalysed by methylenetetrahydrofolate dehydrogenase (NADP+) / methenyltetrahydrofolate cyclohydrolase: GWR55_15215.
  3-Oxopropanoate => Acetyl-CoA. 3-Oxopropanoate + CoA + NAD+ <=> Acetyl-CoA + CO2 + NADH + H+ (R00705, EC 1.2.1.18, 1.2.1.27). Catalysed by malonate-semialdehyde dehydrogenase (acetylating) / methylmalonate-semialdehyde dehydrogenase: GWR55_12360.
  3-Oxopropanoate => Acetyl-CoA. 3-Oxopropanoate + CoA + NADP+ <=> Acetyl-CoA + CO2 + NADPH + H+ (R00706, EC 1.2.1.18). Catalysed by malonate-semialdehyde dehydrogenase (acetylating) / methylmalonate-semialdehyde dehydrogenase: GWR55_12360.
  O-Acetyl-L-serine + Hydrogen sulfide => L-Cysteine. O-Acetyl-L-serine + Hydrogen sulfide <=> L-Cysteine + Acetate (R00897, EC 2.5.1.47). Catalysed by cysteine synthase: GWR55_12665.
  D-Ribose 5-phosphate <=> 5-Phospho-alpha-D-ribose 1-diphosphate. ATP + D-Ribose 5-phosphate <=> AMP + 5-Phospho-alpha-D-ribose 1-diphosphate (R01049, EC 2.7.6.1). Catalysed by ribose-phosphate pyrophosphokinase: GWR55_12870.
  2-Oxoglutarate <=> L-Glutamate. L-Glutamate + NADP+ + H2O <=> 2-Oxoglutarate + Ammonia + NADPH + H+ (R00248, EC 1.4.1.3). Catalysed by glutamate dehydrogenase (NAD(P)+): GWR55_10800.
  (Z)-But-2-ene-1,2,3-tricarboxylate <=> (2S,3R)-3-Hydroxybutane-1,2,3-tricarboxylate. (2S,3R)-3-Hydroxybutane-1,2,3-tricarboxylate <=> (Z)-But-2-ene-1,2,3-tricarboxylate + H2O (R04425, EC 4.2.1.99). Catalysed by aconitate hydratase A / 2-methylisocitrate dehydratase: GWR55_13380.
  (S)-Malate <=> Acetyl-CoA + Glyoxylate. (S)-Malate + CoA <=> Acetyl-CoA + H2O + Glyoxylate (R00472, EC 2.3.3.9). Catalysed by malate synthase: aceB (GWR55_06335).
  Pyruvate => Acetyl-CoA. Pyruvate + CoA + NAD+ <=> Acetyl-CoA + CO2 + NADH + H+ (R00209, EC 1.2.1.104). Catalysed by pyruvate dehydrogenase E1 component: aceE (GWR55_05310); dihydrolipoyl dehydrogenase: lpdA; pyruvate dehydrogenase E2 component (dihydrolipoyllysine-residue acetyltransferase): GWR55_14050.
  (S)-3-Hydroxybutanoyl-CoA <=> Acetoacetyl-CoA. (S)-3-Hydroxybutanoyl-CoA + NADP+ <=> Acetoacetyl-CoA + NADPH + H+ (R01976, EC 1.1.1.157). Catalysed by 3-hydroxybutyryl-CoA dehydrogenase: GWR55_04215, GWR55_10320.
  2-Oxoglutarate => Succinyl-CoA. 2-Oxoglutarate + CoA + NAD+ <=> Succinyl-CoA + CO2 + NADH + H+ (R08549, EC 1.2.1.105). Catalysed by 2-oxoglutarate dehydrogenase E1 component: GWR55_08590; dihydrolipoyl dehydrogenase: lpdA.
  alpha-D-Glucose 6-phosphate <=> beta-D-Fructose 6-phosphate (R02740, EC 5.3.1.9). Catalysed by glucose-6-phosphate isomerase: pgi.
  L-Serine => Ammonia + Pyruvate. L-Serine <=> Pyruvate + Ammonia (R00220, EC 4.3.1.19). Catalysed by threonine dehydratase: GWR55_12175, GWR55_13355.
  Formate => CO2. Formate + NAD+ <=> H+ + CO2 + NADH (R00519, EC 1.17.1.9). Catalysed by formate dehydrogenase major subunit: fdhF (GWR55_09900).
  D-Gluconic acid => 6-Phospho-D-gluconate. ATP + D-Gluconic acid <=> ADP + 6-Phospho-D-gluconate (R01737, EC 2.7.1.12). Catalysed by gluconokinase: GWR55_05675.
  Links beta-D-Glucose and D-Glucono-1,5-lactone. beta-D-Glucose + NAD+ <=> D-Glucono-1,5-lactone + NADH + H+ (R01520, EC 1.1.1.47). Catalysed by glucose 1-dehydrogenase: GWR55_07820, GWR55_11365.
  D-Glucono-1,5-lactone => D-Gluconic acid. D-Glucono-1,5-lactone + H2O <=> D-Gluconic acid (R01519, EC 3.1.1.17). Catalysed by gluconolactonase: GWR55_11305, GWR55_11345, GWR55_16615, GWR55_18755.
  Links beta-D-Glucose and D-Glucono-1,5-lactone. beta-D-Glucose + NADP+ <=> D-Glucono-1,5-lactone + NADPH + H+ (R01521, EC 1.1.1.47). Catalysed by glucose 1-dehydrogenase: GWR55_07820, GWR55_11365.

This pathway is Carbon metabolism - Edaphobacter sp. 12200R-103.
KEGG pathway eda01200
Class: Pathway map

[Modules complete in this genome]
  Formaldehyde assimilation, ribulose monophosphate pathway (M00345)
  Citrate cycle, first carbon oxidation, oxaloacetate => 2-oxoglutarate (M00010)
  Glycolysis, core module involving three-carbon compounds (M00002)
  Pentose phosphate pathway (Pentose phosphate cycle) (M00004)
  PRPP biosynthesis, ribose-5P => PRPP (M00005)
  Pentose phosphate pathway, oxidative phase, glucose-6P => ribulose-5P (M00006)
  Glycolysis (Embden-Meyerhof pathway), glucose => pyruvate (M00001)
  Pentose phosphate pathway, non-oxidative phase, fructose-6P => ribose-5P (M00007)
  Glycine cleavage system (M00621)
  Pentose phosphate pathway, archaea, fructose-6P => ribose-5P (M00580)
  CAM (Crassulacean acid metabolism), dark (M00168)
  Pyruvate oxidation, pyruvate => acetyl-CoA (M00307)
